Path2Models BMID000000140485: Pyrimidine metabolism
Organism: Atopobium parvulum (strain ATCC 33793 / DSM 20469 / JCM 10300 / VPI 0546)
65 reactions and 60 genes.
The model assigns no subsystems; reactions are grouped by the KEGG pathway of their KEGG reaction, so a group may be only a fragment of its pathway. Arrows are two-way because the pipeline did not curate directions.

- UDP + ADP <-> ATP + UMP(2-) in the intracellular. ATP:UMP phosphotransferase (EC 2.7.4.14, 2.7.4.22, 2.7.4.25, 2.7.4.4), encoded by pyrH or MetaCyc_GH57_730_MONOMER or MetaCyc_GH57_751_MONOMER.
- uracil + 5-phosphoribosyl diphosphate <-> diphosphate(3-) + UMP(2-) in the intracellular. UMP:diphosphate phospho-alpha-D-ribosyltransferase (EC 2.4.2.9), encoded by pyrR or upp or MetaCyc_GH57_842_MONOMER or MetaCyc_GH57_1352_MONOMER.
- orotate + 5-phosphoribosyl diphosphate <-> diphosphate(3-) + orotidine 5'-phosphate(3-) in the intracellular. Orotidine-5'-phosphate:diphosphate phospho-alpha-D-ribosyl-transferase (EC 2.4.2.10), encoded by pyrE or MetaCyc_GH57_380_MONOMER.
- H(+) + orotidine 5'-phosphate(3-) <-> CO(2) + UMP(2-) in the intracellular. orotidine-5'-phosphate carboxy-lyase (UMP-forming) (EC 4.1.1.23), encoded by pyrF or MetaCyc_GH57_837_MONOMER.
- 2 H(+) + H2O + N-carbamoyl-beta-alaninate <-> CO(2) + beta-alanine zwitterion + NH4(+) in the intracellular. N-Carbamoyl-beta-alanine amidohydrolase (EC 3.5.1.6), no gene assigned.
- H(+) + H2O + CTP(3-) <-> UTP (3-) + NH4(+) in the intracellular. CTP aminohydrolase (EC 3.5.4.13), encoded by dcd.
- 2 H(+) + CTP(3-) + ADP + phosphate <-> UTP (3-) + NH4(+) + ATP in the intracellular. UTP:ammonia ligase (ADP-forming) (EC 6.3.4.2), encoded by APAR_RS02440.
- H(+) + H2O + dCTP(3-) <-> NH4(+) + dUTP(3-) in the intracellular. dCTP aminohydrolase (EC 3.5.4.13, 3.5.4.14), encoded by dcd or MetaCyc_GH57_1027_MONOMER.
- thioredoxin disulfide + H2O + dUTP(3-) <-> UTP (3-) + thioredoxin in the intracellular. 2'-Deoxyuridine 5'-triphosphate:oxydized-thioredoxin 2'-oxidoreductase (EC 1.17.4.2), encoded by nrdD.
- H(+) + thioredoxin disulfide + NADPH <-> thioredoxin + NADP(+) in the intracellular. NADPH:oxidized-thioredoxin oxidoreductase (EC 1.6.4.5, 1.8.1.9), encoded by APAR_RS03940 or APAR_RS04650 or MetaCyc_GH57_936_MONOMER.
- H(+) + uracil + NADPH <-> NADP(+) + 5,6-dihydrouracil in the intracellular. 5,6-Dihydrouracil:NADP+ oxidoreductase (EC 1.3.1.1, 1.3.1.2), no gene assigned.
- H2O + 5,6-dihydrouracil <-> H(+) + N-carbamoyl-beta-alaninate in the intracellular. 5,6-Dihydrouracil amidohydrolase (EC 3.5.2.2), encoded by hydA or MetaCyc_GH57_169_MONOMER or MetaCyc_GH57_254_MONOMER.
- H(+) + thymine + NADPH <-> NADP(+) + 5,6-dihydrothymine in the intracellular. 5,6-Dihydrothymine:NADP+ oxidoreductase (EC 1.3.1.2), encoded by MetaCyc_GH57_838_MONOMER.
- H2O + 5,6-dihydrothymine <-> H(+) + 3-ureido-isobutyrate in the intracellular. 5,6-Dihydrothymine amidohydrolase (EC 3.5.2.2), encoded by hydA or MetaCyc_GH57_169_MONOMER or MetaCyc_GH57_254_MONOMER.
- thioredoxin + CTP(3-) <-> thioredoxin disulfide + H2O + dCTP(3-) in the intracellular. 2'-Deoxyuridine 5'-triphosphate:oxydized-thioredoxin 2'-oxidoreductase (EC 1.17.4.2), encoded by nrdD.
- diphosphate(3-) + DNA <-> dCTP(3-) + DNA in the intracellular. Deoxycytidine triphosphate:DNA deoxynucleotidyltransferase (DNA-directed) (EC 2.7.7.7), encoded by dnaN or dnaX or holA or dnaE or APAR_RS05590 or polA.
- H(+) + ATP + dCDP <-> dCTP(3-) + ADP in the intracellular. ATP:dCDP phosphotransferase (EC 2.7.4.6), no gene assigned.
- diphosphate(3-) + DNA <-> dTTP(3-) + DNA in the intracellular. deoxythymidine triphosphate:DNA deoxynucleotidyltransferase (DNA-directed) (EC 2.7.7.7), encoded by dnaN or dnaX or holA or dnaE or APAR_RS05590 or polA.
- H(+) + dTDP + ATP <-> dTTP(3-) + ADP in the intracellular. ATP:dTDP phosphotransferase (EC 2.7.4.6), no gene assigned.
- thioredoxin + CDP <-> thioredoxin disulfide + H2O + dCDP in the intracellular. 2'-Deoxycytidine diphosphate:oxidized-thioredoxin 2'-oxidoreductase (EC 1.17.4.1), no gene assigned.
- dCDP + ADP <-> dCMP(2-) + ATP in the intracellular. ATP:dCMP phosphotransferase (EC 2.7.4.14, 2.7.4.25, 2.7.4.-), encoded by MetaCyc_GH57_751_MONOMER.
- H2O + dCMP(2-) <-> 2'-deoxycytidine + phosphate in the intracellular. 2'-Deoxycytidine 5'-monophosphate phosphohydrolase (EC 3.1.3.-, 3.1.3.5), encoded by yfbR.
- H(+) + H2O + dCMP(2-) <-> NH4(+) + dUMP in the intracellular. dCMP aminohydrolase (EC 3.5.4.12, 3.5.4.14), encoded by MetaCyc_GH57_76_MONOMER.
- H2O + dUTP(3-) <-> H(+) + diphosphate(3-) + dUMP in the intracellular. dUTP nucleotidohydrolase (EC 3.6.1.19, 3.6.1.23), encoded by dut or rdgB or MetaCyc_GH57_794_MONOMER.
- dUDP + ADP <-> dUMP + ATP in the intracellular. ATP:dUMP phosphotransferase (EC 2.7.4.14, 2.7.4.22, 2.7.4.25, 2.7.4.4, 2.7.4.9, 2.7.4.-), encoded by tmk.
- (6R)-5,10-methylenetetrahydrofolate + dUMP <-> dTMP + dihydrofolate(2-) in the intracellular. 5,10-Methylenetetrahydrofolate:dUMP C-methyltransferase (EC 2.1.1.45), encoded by thyA or MetaCyc_GH57_654_MONOMER.
- dTDP + ADP <-> dTMP + ATP in the intracellular. ATP:dTMP phosphotransferase (EC 2.7.4.12, 2.7.4.9), encoded by tmk or MetaCyc_GH57_1127_MONOMER.
- H2O + dTMP <-> thymidine + phosphate in the intracellular. Thymidylate 5'-phosphohydrolase (EC 3.1.3.35, 3.1.3.5), encoded by yfbR.
- H(+) + dTMP + ADP <-> ATP + thymidine in the intracellular. ATP:thymidine 5'-phosphotransferase (EC 2.7.1.21), no gene assigned.
- thymidine + phosphate <-> thymine + 2-deoxy-alpha-D-ribose 1-phosphate(2-) in the intracellular. thymidine:phosphate deoxy-alpha-D-ribosyltransferase (EC 2.4.2.2, 2.4.2.4), encoded by MetaCyc_GH57_155_MONOMER.
- 2'-deoxyuridine + phosphate <-> uracil + 2-deoxy-alpha-D-ribose 1-phosphate(2-) in the intracellular. deoxyuridine:orthophosphate 2-deoxy-D-ribosyltransferase (EC 2.4.2.1, 2.4.2.2, 2.4.2.23, 2.4.2.4), encoded by deoD or APAR_RS05025.
- H2O + pseudouridine 5'-phosphate(2-) <-> uracil + D-ribose 5-phosphate in the intracellular. uracil hydro-lyase (adding D-ribose 5-phosphate;pseudouridine-5'-phosphate-forming) (EC 3.2.-.-, 4.2.1.70), encoded by APAR_RS00735.
- H(+) + H2O + cytosine <-> NH4(+) + uracil in the intracellular. Cytosine aminohydrolase (EC 3.5.4.1), no gene assigned.
- H(+) + H2O + cytidine <-> NH4(+) + uridine in the intracellular. Cytidine aminohydrolase (EC 3.5.4.5), encoded by MetaCyc_GH57_154_MONOMER.
- H2O + UMP(2-) <-> uridine + phosphate in the intracellular. Uridine 5'-monophosphate phosphohydrolase (EC 3.1.3.1, 3.1.3.2, 3.1.3.25, 3.1.3.31, 3.1.3.5, 3.1.4.16), encoded by yfbR.
- H(+) + uridine + GTP <-> H(+) + GDP(2-) + UMP(2-) in the intracellular. GTP:uridine 5'-phosphotransferase (EC 2.7.1.48), no gene assigned.
- H(+) + cytidine + GTP <-> H(+) + GDP(2-) + CMP in the intracellular. GTP:cytidine 5'-phosphotransferase (EC 2.7.1.-, 2.7.1.48), no gene assigned.
- H(+) + diphosphate(3-) + UMP(2-) <-> UTP (3-) + H2O in the intracellular. Uridine triphosphate pyrophosphohydrolase (EC 3.1.3.31, 3.1.4.1, 3.6.1.19, 3.6.1.23, 3.6.1.8, 3.6.1.9), encoded by rdgB.
- diphosphate(3-) + A 3'-phosphopolynucleotide <-> UTP (3-) + A 3'-phosphopolynucleotide in the intracellular. UTP:RNA uridylyltransferase (EC 2.7.7.48, 2.7.7.52, 2.7.7.6), encoded by APAR_RS04145 or APAR_RS05800 or APAR_RS05980 or rpoB.
- UDP + A 3'-phosphopolynucleotide <-> A 3'-phosphopolynucleotide + phosphate in the intracellular. polyribonucleotide:phosphate uridylyltransferase (EC 2.7.7.8), encoded by APAR_RS04050.
- A 3'-phosphopolynucleotide + CTP(3-) <-> diphosphate(3-) + A 3'-phosphopolynucleotide in the intracellular. CTP:RNA cytidylyltransferase (DNA-directed) (EC 2.7.7.48, 2.7.7.6), encoded by APAR_RS04145 or APAR_RS05800 or APAR_RS05980 or rpoB.
- CDP + A 3'-phosphopolynucleotide <-> A 3'-phosphopolynucleotide + phosphate in the intracellular. polyribonucleotide:phosphate cytidylyltransferase (EC 2.7.7.8), encoded by APAR_RS04050.
- 2 H(+) + CTP(3-) + ADP + L-glutamate + phosphate <-> UTP (3-) + H2O + ATP + L-glutamine zwitterion in the intracellular. UTP:L-glutamine amido-ligase (ADP-forming) (EC 6.3.4.2), encoded by APAR_RS02440 or MetaCyc_GH57_486_MONOMER.
- H2O + 2 ATP + L-glutamine zwitterion + bicarbonate <-> 2 H(+) + carbamoyl phosphate(2-) + 2 ADP + L-glutamate + phosphate in the intracellular. hydrogen-carbonate:L-glutamine amido-ligase (ADP-forming, carbamate-phosphorylating) (EC 6.3.5.5), encoded by carA or carB or MetaCyc_GH57_634_MONOMER or MetaCyc_GH57_633_MONOMER.
- H(+) + N-carbamoyl-L-aspartate(2-) + phosphate <-> carbamoyl phosphate(2-) + L-aspartate(1-) in the intracellular. carbamoyl-phosphate:L-aspartate carbamoyltransferase (EC 2.1.3.2), encoded by APAR_RS04180 or MetaCyc_GH57_251_MONOMER or MetaCyc_GH57_841_MONOMER.
- H(+) + H(+) + UDP + phosphate <-> UTP (3-) + H2O in the intracellular. UTP phosphohydrolase (EC 3.1.3.31, 3.1.3.8, 3.6.1.15, 3.6.1.28, 3.6.1.3, 3.6.1.39, 3.6.1.5, 3.6.1.6, 3.6.1.9, 3.6.3.44, 3.6.4.1, 3.6.4.12, 3.6.4.13, 3.6.4.2, 3.6.4.8, 3.6.4.9), no gene assigned.
- H(+) + UDP + ATP <-> UTP (3-) + ADP in the intracellular. ATP:UDP phosphotransferase (EC 2.7.4.6), no gene assigned.
- UDP + H2O <-> H(+) + UMP(2-) + phosphate in the intracellular. UDP phosphohydrolase (EC 3.1.3.31, 3.6.1.15, 3.6.1.22, 3.6.1.42, 3.6.1.5, 3.6.1.6, 3.6.1.9, 3.6.4.9), no gene assigned.
- H(+) + ADP + UMP(2-) <-> uridine + ATP in the intracellular. ATP:uridine 5'-phosphotransferase (EC 2.7.1.48), no gene assigned.
- uridine + phosphate <-> uracil + alpha-D-ribose 1-phosphate(2-) in the intracellular. Uridine:phosphate alpha-D-ribosyltransferase (EC 2.4.2.2, 2.4.2.3), no gene assigned.
- cytidine + phosphate <-> alpha-D-ribose 1-phosphate(2-) + cytosine in the intracellular. Cytidine:orthophosphate alpha-D-ribosyltransferase (EC 2.4.2.2), encoded by APAR_RS00780.
- H2O + cytidine <-> beta-D-ribose + cytosine in the intracellular. Cytidine ribohydrolase (EC 3.2.2.1, 3.2.2.3, 3.2.2.8), encoded by APAR_RS00780.
- thioredoxin + UDP <-> thioredoxin disulfide + H2O + dUDP in the intracellular. 2'-Deoxyuridine 5'-diphosphate:oxidized-thioredoxin 2'-oxidoreductase (EC 1.17.4.1), no gene assigned.
- H(+) + ATP + dUDP <-> dUTP(3-) + ADP in the intracellular. ATP:dUDP phosphotransferase (EC 2.7.4.6), no gene assigned.
- orotate + succinate(2-) <-> (S)-dihydroorotate + fumarate(2-) in the intracellular. (S)-dihydroorotate:fumarate oxidoreductase (EC 1.3.98.1), encoded by APAR_RS04165 or MetaCyc_GH57_838_MONOMER.
- H2O + (S)-dihydroorotate <-> H(+) + N-carbamoyl-L-aspartate(2-) in the intracellular. (S)-dihydroorotate amidohydrolase (EC 3.5.2.3), encoded by APAR_RS04175 or MetaCyc_GH57_840_MONOMER.
- orotate + a quinol <-> a quinone + (S)-dihydroorotate in the intracellular. (S)-dihydroorotate:quinone oxidoreductase (EC 1.3.5.2), encoded by APAR_RS04165.
- H(+) + NADH(2-) + orotate <-> (S)-dihydroorotate + NAD(+) in the intracellular. (S)-dihydroorotate:NAD+ oxidoreductase (EC 1.3.1.14, 1.3.3.2, 1.3.99.11), encoded by APAR_RS04165 or MetaCyc_GH57_838_MONOMER.
- H2O + CMP <-> cytidine + phosphate in the intracellular. Cytidine-5'-monophosphate phosphohydrolase (EC 3.1.3.1, 3.1.3.2, 3.1.3.5), encoded by yfbR.
- H(+) + CMP + ADP <-> ATP + cytidine in the intracellular. ATP:cytidine 5'-phosphotransferase (EC 2.7.1.-, 2.7.1.48, 2.7.1.76), no gene assigned.
- H(+) + pseudouridine 5'-phosphate(2-) + ADP <-> ATP + pseudouridine in the intracellular. ATP:pseudouridine 5'-phosphotransferase (EC 2.7.1.83), encoded by APAR_RS00740.
- H2O + CTP(3-) <-> H(+) + CDP + phosphate in the intracellular. CTP phosphohydrolase (EC 3.1.3.2, 3.1.3.8, 3.1.4.16, 3.1.4.37, 3.6.1.15, 3.6.1.28, 3.6.1.3, 3.6.1.5, 3.6.1.6, 3.6.1.9, 3.6.3.44, 3.6.4.1, 3.6.4.12, 3.6.4.13, 3.6.4.2, 3.6.4.8, 3.6.4.9), no gene assigned.
- H(+) + CDP + ATP <-> CTP(3-) + ADP in the intracellular. ATP:CDP phosphotransferase (EC 2.7.4.3, 2.7.4.6), no gene assigned.
- H2O + CDP <-> H(+) + CMP + phosphate in the intracellular. CDP phosphohydrolase (EC 3.1.3.2, 3.1.3.31, 3.1.4.16, 3.1.4.37, 3.6.1.15, 3.6.1.5, 3.6.1.6, 3.6.1.9, 3.6.4.9), no gene assigned.
- CDP + ADP <-> ATP + CMP in the intracellular. ATP:CMP phosphotransferase (EC 2.7.4.14, 2.7.4.25, 2.7.4.3), encoded by MetaCyc_GH57_751_MONOMER.